One subsystem of EMBL GEMs Lactobacillus rhamnosus GG GG ATCC 53103, a genome-scale metabolic model of Lactobacillus rhamnosus GG GG ATCC 53103: 4 reactions and 3 genes.
The model file names no subsystems; reactions are grouped by the subsystem or pathway that their identifiers have in BiGG, VMH, KEGG or MetaCyc, so a group may be only a fragment of its pathway.

- DCMP + H+ + H2O ⇌ DUMP + Ammonium in the cytosol. DCMP deaminase (EC 3.5.4.12), encoded by WP_005685890.1.
- Cytosine + Alpha-D-Ribose 1-phosphate → Cytidine + Phosphate in the cytosol. Pyrimidine-nucleoside phosphorylase (cytosine) (EC 2.4.2.2), encoded by WP_014569981.1.
- Cytidine + ITP → CMP + H+ + IDP in the cytosol. ITP:cytidine 5'-phosphotransferase (EC 2.7.1.48), encoded by WP_005684428.1.
- ITP + Uridine → H+ + IDP + UMP in the cytosol. Uridine kinase (ITP:Uridine) (EC 2.7.1.48), encoded by WP_005684428.1.

Subsystem: Pyrimidine metabolism